Pathway: Nitrogen cycle - Tsukamurella paurometabola
KEGG pathway tpr01310
Organism: Tsukamurella paurometabola (Prokaryotes > Bacteria > Actinomycetota > Tsukamurella)
Projected from a reference pathway through KEGG orthologs, so not all of it need apply to this organism.
Class: Pathway map

This map is essentially the same as map00910 Nitrogen metabolism, but an emphasis here is how chemical compounds are transformed as a biogeochemical cycle and how different microorganisms are involved in specific transformation processes represented by KEGG module M numbers. They include: nitrogen fixation of converting atmospheric nitrogen to ammonia by diazotrophs, such as Rhizobium and Klebsiella, nitrification or oxidation of ammonia to nitrite and nitrate by denitrifying bacteria, such as Nitrosospira, denitrification or reduction of nitrate ultimately to molecular nitrogen by denitrifying bacteria, such as Pseudomonas, dissimilatory nitrate reduction from nitrate to ammonia by many bacteria including Enterobacteria, and annamox or anaerobic ammonium oxidation for conversion of nitrite and ammonium ion directly to molecular nitrogen by certain Planctomycetota. In the nitrogen cycle, eukaryotes are involved only in the energy-consuming assimilatory nitrate reduction. More details of organism groups responsible for each transformation step can be viewed from Taxonomy mapping.

## Reactions
Nitrite => Ammonia. Ammonia + 3 NAD+ + 2 H2O <=> Nitrite + 3 NADH + 3 H+ (R00787, EC 1.7.1.15). Catalysed by nitrite reductase (NADH) large subunit: Tpau_1380; nitrite reductase (NADH) small subunit: Tpau_1379.
